Tyrosine, Tryptophan, and Phenylalanine Metabolism in an organism or community that the file does not name
Subsystem of F3R08 (sirno/niche_expansion_data), a genome-scale metabolic model of an organism or community that the file does not name. It holds 21 reactions and 26 genes.
The model file names no subsystems; reactions are grouped by the subsystem or pathway that their identifiers have in BiGG, VMH, KEGG or MetaCyc, so a group may be only a fragment of its pathway.

reaction | equation | compartment | EC | gene rule | PMID
DDPA: 3-deoxy-D-arabino-heptulosonate 7-phosphate synthetase | D-Erythrose 4-phosphate + H2O + Phosphoenolpyruvate => 2-Dehydro-3-deoxy-D-arabino-heptonate 7-phosphate + Phosphate | cytosol | 2.5.1.54 | SEED_fig_6666666_304738_peg_130 or SEED_fig_6666666_304738_peg_1703 or SEED_fig_6666666_304738_peg_521 | -
DHQS: 3-dehydroquinate synthase | 2-Dehydro-3-deoxy-D-arabino-heptonate 7-phosphate => 3-Dehydroquinate + Phosphate | cytosol | 4.2.3.4 | SEED_fig_6666666_304738_peg_3480 | -
DHQTi: 3-dehydroquinate dehydratase, irreversible | 3-Dehydroquinate => 3-Dehydroshikimate + H2O | cytosol | 4.2.1.10 | SEED_fig_6666666_304738_peg_1741 or SEED_fig_6666666_304738_peg_662 | -
SHK3Dr: Shikimate dehydrogenase | 3-Dehydroshikimate + H+ + NADPH <=> NADP+ + Shikimate | cytosol | 1.1.1.282 | SEED_fig_6666666_304738_peg_1264 | -
SHKK: Shikimate kinase | ATP + Shikimate => ADP + H+ + Shikimate 5-phosphate | cytosol | 2.7.1.71 | SEED_fig_6666666_304738_peg_2249 or SEED_fig_6666666_304738_peg_3481 | -
PSCVT: 3-phosphoshikimate 1-carboxyvinyltransferase | Phosphoenolpyruvate + Shikimate 5-phosphate <=> 5-O-(1-Carboxyvinyl)-3-phosphoshikimate + Phosphate | cytosol | 2.5.1.19 | SEED_fig_6666666_304738_peg_3896 | -
CHORS: Chorismate synthase | 5-O-(1-Carboxyvinyl)-3-phosphoshikimate => Chorismate + Phosphate | cytosol | 4.2.3.5 | SEED_fig_6666666_304738_peg_498 | -
ANS: Anthranilate synthase | Chorismate + L-Glutamine => Anthranilate + L-Glutamate + H+ + Pyruvate | cytosol | 4.1.3.27 | SEED_fig_6666666_304738_peg_38 or (SEED_fig_6666666_304738_peg_1673 and SEED_fig_6666666_304738_peg_1677) | -
ANPRT: Anthranilate phosphoribosyltransferase | Anthranilate + 5-Phospho-alpha-D-ribose 1-diphosphate => Diphosphate + N-(5-Phospho-D-ribosyl)anthranilate | cytosol | 2.4.2.18 | SEED_fig_6666666_304738_peg_1672 | -
PRAIi: Phosphoribosylanthranilate isomerase (irreversible) | N-(5-Phospho-D-ribosyl)anthranilate => 1-(2-Carboxyphenylamino)-1-deoxy-D-ribulose 5-phosphate | cytosol | 5.3.1.24 | SEED_fig_6666666_304738_peg_507 | -
IGPS: Indole-3-glycerol-phosphate synthase | 1-(2-Carboxyphenylamino)-1-deoxy-D-ribulose 5-phosphate + H+ => C'-(3-Indolyl)-glycerol 3-phosphate + CO2 + H2O | cytosol | 4.1.1.48 | SEED_fig_6666666_304738_peg_1671 | -
TRPS1: Tryptophan synthase (indoleglycerol phosphate) | C'-(3-Indolyl)-glycerol 3-phosphate + L-Serine => Glyceraldehyde 3-phosphate + H2O + L-Tryptophan | cytosol | 4.2.1.20 | SEED_fig_6666666_304738_peg_508 or SEED_fig_6666666_304738_peg_509 or (SEED_fig_6666666_304738_peg_508 and SEED_fig_6666666_304738_peg_509) | -
TRPS3: Tryptophan synthase (indoleglycerol phosphate) | C'-(3-Indolyl)-glycerol 3-phosphate => Glyceraldehyde 3-phosphate + Indole | cytosol | 4.2.1.20 | SEED_fig_6666666_304738_peg_509 | -
TRPS2: Tryptophan synthase (indole) | Indole + L-Serine => H2O + L-Tryptophan | cytosol | 4.2.1.20 | SEED_fig_6666666_304738_peg_508 | -
PHETA1: Phenylalanine transaminase | 2-Oxoglutarate + L-Phenylalanine <=> L-Glutamate + Phenylpyruvate | cytosol | 2.6.1.9 | SEED_fig_6666666_304738_peg_2633 or SEED_fig_6666666_304738_peg_2669 or SEED_fig_6666666_304738_peg_3527 or SEED_fig_6666666_304738_peg_382 or SEED_fig_6666666_304738_peg_3889 or SEED_fig_6666666_304738_peg_3897 | -
TYRTA: Tyrosine transaminase | 2-Oxoglutarate + L-Tyrosine <=> 3-(4-Hydroxyphenyl)pyruvate + L-Glutamate | cytosol | 2.6.1.1, 2.6.1.5, 2.6.1.57 | SEED_fig_6666666_304738_peg_2633 or SEED_fig_6666666_304738_peg_2669 or SEED_fig_6666666_304738_peg_3889 or SEED_fig_6666666_304738_peg_3897 | -
IOR2b: Indolepyruvate ferredoxin oxidoreductase (phenylpyvurate) | CoA + Phenylpyruvate + Ferredoxin (oxidized form 4:2) <=> CO2 + H+ + Phenylacetyl-CoA + Ferredoxin (reduced form 4:2) | cytosol | - | - | -
CHORM: Chorismate mutase | Chorismate => Prephenate | cytosol | 5.4.99.5 | SEED_fig_6666666_304738_peg_130 or SEED_fig_6666666_304738_peg_3898 | -
PPND: Prephenate dehydrogenase | NAD+ + Prephenate => 3-(4-Hydroxyphenyl)pyruvate + CO2 + NADH | cytosol | 1.3.1.12 | SEED_fig_6666666_304738_peg_3896 | -
PPNDH: Prephenate dehydratase | H+ + Prephenate => CO2 + H2O + Phenylpyruvate | cytosol | 4.2.1.91 | SEED_fig_6666666_304738_peg_3898 | -
INDPYRD: Indole 3 pyruvate decarboxylase | H+ + Indolepyruvate <=> CO2 + Indole 3 acetaldehyde | cytosol | 4.1.1.74 | - | -

Genes: SEED_fig_6666666_304738_peg_1672, SEED_fig_6666666_304738_peg_38, SEED_fig_6666666_304738_peg_1673, SEED_fig_6666666_304738_peg_1677, SEED_fig_6666666_304738_peg_130, SEED_fig_6666666_304738_peg_3898, SEED_fig_6666666_304738_peg_498, SEED_fig_6666666_304738_peg_1703, SEED_fig_6666666_304738_peg_521, SEED_fig_6666666_304738_peg_3480, SEED_fig_6666666_304738_peg_1741, SEED_fig_6666666_304738_peg_662, SEED_fig_6666666_304738_peg_1671, SEED_fig_6666666_304738_peg_2633, SEED_fig_6666666_304738_peg_2669, SEED_fig_6666666_304738_peg_3527, SEED_fig_6666666_304738_peg_382, SEED_fig_6666666_304738_peg_3889, SEED_fig_6666666_304738_peg_3897, SEED_fig_6666666_304738_peg_3896, SEED_fig_6666666_304738_peg_507, SEED_fig_6666666_304738_peg_1264, SEED_fig_6666666_304738_peg_2249, SEED_fig_6666666_304738_peg_3481, SEED_fig_6666666_304738_peg_508, SEED_fig_6666666_304738_peg_509